E. coli pgi16h (JBEI/jqmm): Methylglyoxal Metabolism
Organism: Escherichia coli str. K-12 substr. MG1655
3 reactions and 3 genes.

1. Methylglyoxal synthase, EC 4.2.3.3
   Dihydroxyacetone phosphate → Methylglyoxal + Phosphate  (cytosol)
   Genes: mgsA

2. Lactoylglutathione lyase, EC 4.4.1.5
   Reduced glutathione + Methylglyoxal → R S Lactoylglutathione  (cytosol)
   Genes: gloA

3. Hydroxyacylglutathione hydrolase, EC 3.1.2.6
   H2O + R S Lactoylglutathione → Reduced glutathione + H + D Lactate  (cytosol)
   Genes: gloB